One subsystem of AGORA2 Bacteroides sp HPS0048, a genome-scale metabolic model of Bacteroides sp HPS0048, version 2.01: 16 reactions and 14 genes.

1. aconitase (half-reaction A, Citrate hydro-lyase), EC 4.2.1.3
   Citrate <-> cis-Aconitate + H2O  (cytosol)
   Genes: unknown gene and HMPREF1214_RS07080
   MetaNetX MNXR443

2. aconitase (half-reaction B, Isocitrate hydro-lyase), EC 4.2.1.3
   cis-Aconitate + H2O <-> Isocitrate  (cytosol)
   Genes: HMPREF1214_RS07080 and unknown gene
   MetaNetX MNXR30609

3. isocitrate dehydrogenase NAD, EC 1.1.1.41
   Isocitrate + NAD+ <-> 2-Oxoglutarate + CO2 + NADH  (cytosol)
   MetaNetX MNXR31728

4. isocitrate dehydrogenase (NADP), EC 1.1.1.42
   Isocitrate + NADP+ <-> 2-Oxoglutarate + CO2 + NADPH  (cytosol)

5. 2-oxoglutarate synthase (rev), EC 1.2.7.3
   CO2 + Reduced ferredoxin + Succinyl-CoA <-> 2-Oxoglutarate + CoA + Oxidized ferredoxin + H+  (cytosol)
   Genes: (HMPREF1214_RS18200 or HMPREF1214_RS01095) or HMPREF1214_RS18210 or (HMPREF1214_RS18205 or HMPREF1214_RS01100) or HMPREF1214_RS18195
   MetaNetX MNXR84838

6. Oxaloacetate synthase, reversible, EC 2.3.3.1, 2.3.3.3, 4.1.3.7
   Citrate + CoA + H+ <-> Acetyl-CoA + H2O + Oxaloacetate  (cytosol)
   Genes: HMPREF1214_RS07090
   MetaNetX MNXR1298

7. Malate Dehydrogenase, EC 1.1.1.299, 1.1.1.37
   L-malate + NAD+ <-> H+ + NADH + Oxaloacetate  (cytosol)
   Genes: HMPREF1214_RS20845 or HMPREF1214_RS05265
   Rhea 21435; KEGG R00342; MetaNetX MNXR101439

8. phosphoenolpyruvate carboxykinase, EC 4.1.1.49
   ATP + Oxaloacetate <-> ADP + CO2 + Phosphoenolpyruvate  (cytosol)
   Genes: HMPREF1214_RS01110
   MetaNetX MNXR4383

9. succinate dehyrdogenase, EC 1.3.99.1
   FADH2 + Ubiquinone-8 <-> FAD + Ubiquinol-8  (cytosol)
   Genes: HMPREF1214_RS01835 and HMPREF1214_RS01845
   MetaNetX MNXR84240

10. fumarate reductase, EC 1.3.99.1
   Fumarate + Menaquinol 8 -> Menaquinone 8 + Succinate  (cytosol)
   Genes: HMPREF1214_RS01835 or (HMPREF1214_RS01845 and HMPREF1214_RS01835)
   MetaNetX MNXR26704

11. succinate dehydrogenase, EC 1.3.5.2
   FAD + Succinate <-> FADH2 + Fumarate  (cytosol)
   Genes: unknown gene and HMPREF1214_RS01835 and HMPREF1214_RS01845
   MetaNetX MNXR82874

12. fumarate reductase, EC 1.3.99.1
   2-Demethylmenaquinol 8 + Fumarate -> 2-Demethylmenaquinone 8 + Succinate  (cytosol)
   Genes: HMPREF1214_RS01835 or (HMPREF1214_RS01835 and HMPREF1214_RS01845)
   MetaNetX MNXR69006

13. succinate dehydrogenase (irreversible), EC 1.3.5.2
   Ubiquinone-8 + Succinate -> Fumarate + Ubiquinol-8  (cytosol)
   Genes: HMPREF1214_RS01835 or (HMPREF1214_RS01845 and HMPREF1214_RS01835)
   MetaNetX MNXR69008

14. fumarate reductase, EC 1.3.99.1
   Fumarate + Ubiquinol-8 -> Ubiquinone-8 + Succinate  (cytosol)

15. succinyl-CoA synthetase (ADP-forming), EC 6.2.1.5
   ATP + CoA + Succinate <-> ADP + phosphate + Succinyl-CoA  (cytosol)
   MetaNetX MNXR4958

16. Fumarase, EC 4.2.1.2
   Fumarate + H2O <-> L-malate  (cytosol)
   Genes: HMPREF1214_RS05900
   Rhea 12463; KEGG R01082; MetaNetX MNXR99705

Subsystem: Citric acid cycle